Base excision repair - Pseudomonas simiae PICF7
KEGG pathway pff03410
Organism: Pseudomonas simiae PICF7 (Prokaryotes > Bacteria > other Gammaproteobacteria > Pseudomonas)
Genes are placed on KEGG's reference pathway by orthology. The organism may not use every step.
Only part of this genome's gene assignments is listed here.
Class: Genetic Information Processing > Replication and repair

Genes:
* PFLUOLIPICF708985: catabolite repression control protein [K01142; EC 3.1.11.2]
* PFLUOLIPICF719635: exodeoxyribonuclease III [K01142; EC 3.1.11.2]
* PFLUOLIPICF723960: exodeoxyribonuclease III [K01142; EC 3.1.11.2]
* PFLUOLIPICF708180: 3-methyladenine DNA glycosylase [K01246; EC 3.2.2.20]
* PFLUOLIPICF721535: 3-methyladenine DNA glycosylase [K01246; EC 3.2.2.20]
* PFLUOLIPICF714235: DNA-3-methyladenine glycosylase [K01247; EC 3.2.2.21]
* PFLUOLIPICF710325: NAD-dependent DNA ligase LigB [K01972; EC 6.5.1.2]
* PFLUOLIPICF715695: NAD-dependent DNA ligase LigA [K01972; EC 6.5.1.2]
* PFLUOLIPICF707845: DNA polymerase I [K02335; EC 2.7.7.7]
* PFLUOLIPICF706695: adenine glycosylase [K03575; EC 3.2.2.31]
* PFLUOLIPICF701170: uracil-DNA glycosylase [K03648; EC 3.2.2.27]
* PFLUOLIPICF711725: 3-methyladenine DNA glycosylase [K03652; EC 3.2.2.21]
* PFLUOLIPICF713610: ssDNA exonuclease RecJ [K07462; EC 3.1.-.-]
* PFLUOLIPICF709915: 5-hydroxymethyluracil DNA glycosylase [K10563; EC 3.2.2.23, 4.2.99.18]
* PFLUOLIPICF702570: endonuclease IV [K10773; EC 3.2.2.-, 4.2.99.18]
